One subsystem of PlantCoreMetabolism v1.3.0 (cropsinsilico/tissue-specific-FBA-models), a genome-scale metabolic model of an organism or community that the file does not name: 18 reactions and 128 genes.

reaction | equation | compartment | EC | gene rule | PMID
3PGAREARR-RXN:Phosphoglycerate mutase | 3-Phosphoglycerate <=> 2-PG | plastid | 5.4.2.1 | Glyma.18G279400 or Glyma.18G219100 or Glyma.09G270500 | -
2PGADEHYDRAT-RXN:Phosphopyruvate hydratase | 2-PG <=> PHOSPHO-ENOL-PYRUVATE + H2O | plastid | 4.2.1.11 | Glyma.09G153900 or Glyma.04G157000 or Glyma.15G207600 or Glyma.19G068500 or Glyma.06G208200 or Glyma.14G009600 or Glyma.15G235300 or Glyma.19G190900 or Glyma.03G190500 or Glyma.16G204600 or Glyma.04G173400 or Glyma.02G304200 or Glyma.04G144300 | -
PEPDEPHOS-RXN:Pyruvate kinase | 0.9 H+ + 0.8 ADP + PHOSPHO-ENOL-PYRUVATE + 0.2 aADP => 0.1 aATP + 0.9 ATP + Pyruvate | plastid | 2.7.1.40 | Glyma.10G201100 or Glyma.20G164500 or Glyma.19G190100 or Glyma.20G136200 or Glyma.16G152300 or Glyma.20G211200 or Glyma.08G226500 or Glyma.11G041900 or Glyma.05G095000 or Glyma.19G000700 or Glyma.10G141600 or Glyma.20G189300 or Glyma.20G024800 or Glyma.12G072800 or Glyma.16G173100 or Glyma.13G149800 or Glyma.02G165000 or Glyma.02G071100 or Glyma.10G178900 or Glyma.02G071000 or Glyma.10G227800 or Glyma.01G200200 or Glyma.03G189700 or Glyma.05G098000 or Glyma.09G126300 or Glyma.10G255100 or Glyma.02G165300 or Glyma.05G000700 or Glyma.13G061000 or Glyma.10G065000 or Glyma.07G224800 | -
PHOSGLYPHOS-RXN:Phosphoglycerate kinase | 3-Phosphoglycerate + 0.9 ATP + 0.1 aATP + 0.1 H+ <=> 0.2 aADP + 0.8 ADP + 1,3-Bisphospho-D-glycerate | plastid | 2.7.2.3 | Glyma.08G165500 or Glyma.15G262100 or Glyma.13G045400 or Glyma.08G165400 or Glyma.15G261900 or Glyma.19G049700 | -
GAPOXNPHOSPHN-RXN:Glyceraldehyde 3-phosphate dehydrogenase (phosphorylating) | Pi + NAD + Glyceraldehyde3-phosphate <=> 1,3-Bisphospho-D-glycerate + H+ + NADH | plastid | 1.2.1.12 | Glyma.04G015900 or Glyma.05G073100 or Glyma.04G193400 or Glyma.03G092700 or Glyma.16G044900 or Glyma.06G015900 or Glyma.18G009700 or Glyma.06G172700 or Glyma.11G247600 or Glyma.16G150200 or Glyma.06G172600 or Glyma.19G078300 or Glyma.16G081400 or Glyma.19G106800 or Glyma.09G099700 or Glyma.04G193500 | -
6PFRUCTPHOS-RXN:NIL | FRUCTOSE-6P + 0.1 aATP + 0.9 ATP => 0.9 H+ + 0.8 ADP + FRUCTOSE-16-DIPHOSPHATE + 0.2 aADP | plastid | 2.7.1.11 | Glyma.11G108900 or Glyma.07G269500 or Glyma.08G031700 or Glyma.07G126400 or Glyma.04G030600 or Glyma.09G161200 or Glyma.08G280700 or Glyma.08G199800 or Glyma.10G194300 or Glyma.05G224900 or Glyma.15G020900 or Glyma.04G086900 or Glyma.06G243200 or Glyma.01G024800 or Glyma.14G073100 or Glyma.20G195700 or Glyma.13G353400 or Glyma.02G040300 or Glyma.06G088600 or Glyma.01G005400 or Glyma.18G145500 or Glyma.12G016500 or Glyma.07G014300 | -
F16ALDOLASE-RXN:Fructose-bisphosphate aldolase | FRUCTOSE-16-DIPHOSPHATE <=> Glyceraldehyde3-phosphate + DIHYDROXY-ACETONE-PHOSPHATE | plastid | 4.1.2.13 | Glyma.11G111100 or Glyma.14G010900 or Glyma.04G008300 or Glyma.13G151800 or Glyma.12G153000 or Glyma.10G268500 or Glyma.03G191500 or Glyma.10G066700 or Glyma.11G111400 or Glyma.02G303000 or Glyma.14G189400 or Glyma.12G037400 or Glyma.02G222400 or Glyma.07G103000 or Glyma.20G122500 | -
TRIOSEPISOMERIZATION-RXN:Triosephosphate isomerase | Glyceraldehyde3-phosphate <=> DIHYDROXY-ACETONE-PHOSPHATE | plastid | 5.3.1.1 | Glyma.15G038100 or Glyma.13G336200 or Glyma.13G146200 or Glyma.03G185800 or Glyma.10G059500 or Glyma.19G186000 | -
2.7.1.90-RXN:Diphosphate--fructose-6-phosphate 1-phosphotransferase | 0.65 PPi + FRUCTOSE-6P + 0.35 aPPI <=> 0.7 Pi + FRUCTOSE-16-DIPHOSPHATE + 0.3 aPi + 1.05 H+ | cytoplasm | 2.7.1.90 | Glyma.18G135100 or Glyma.09G007900 or Glyma.07G160500 or Glyma.17G010100 or Glyma.02G170100 or Glyma.02G169400 or Glyma.14G096300 or Glyma.15G112300 or Glyma.10G128200 or Glyma.07G263800 or Glyma.20G007400 or Glyma.12G132900 | -
F16ALDOLASE-RXN:Fructose-bisphosphate aldolase | FRUCTOSE-16-DIPHOSPHATE <=> Glyceraldehyde3-phosphate + DIHYDROXY-ACETONE-PHOSPHATE | cytoplasm | 4.1.2.13 | Glyma.11G111100 or Glyma.14G010900 or Glyma.04G008300 or Glyma.13G151800 or Glyma.12G153000 or Glyma.10G268500 or Glyma.03G191500 or Glyma.10G066700 or Glyma.11G111400 or Glyma.02G303000 or Glyma.14G189400 or Glyma.12G037400 or Glyma.02G222400 or Glyma.07G103000 or Glyma.20G122500 | -
TRIOSEPISOMERIZATION-RXN:Triosephosphate isomerase | Glyceraldehyde3-phosphate <=> DIHYDROXY-ACETONE-PHOSPHATE | cytoplasm | 5.3.1.1 | Glyma.15G038100 or Glyma.13G336200 or Glyma.13G146200 or Glyma.03G185800 or Glyma.10G059500 or Glyma.19G186000 | -
GAPOXNPHOSPHN-RXN:Glyceraldehyde 3-phosphate dehydrogenase (phosphorylating) | Glyceraldehyde3-phosphate + 0.3 aPi + 0.7 Pi + NAD <=> 1,3-Bisphospho-D-glycerate + 1.3 H+ + NADH | cytoplasm | 1.2.1.12 | Glyma.04G015900 or Glyma.05G073100 or Glyma.04G193400 or Glyma.03G092700 or Glyma.16G044900 or Glyma.06G015900 or Glyma.18G009700 or Glyma.06G172700 or Glyma.11G247600 or Glyma.16G150200 or Glyma.06G172600 or Glyma.19G078300 or Glyma.16G081400 or Glyma.19G106800 or Glyma.09G099700 or Glyma.04G193500 | -
PHOSGLYPHOS-RXN:Phosphoglycerate kinase | 0.65 ATP + 0.15 H+ + 3-Phosphoglycerate + 0.35 aATP <=> 0.5 ADP + 1,3-Bisphospho-D-glycerate + 0.5 aADP | cytoplasm | 2.7.2.3 | Glyma.08G165500 or Glyma.15G262100 or Glyma.13G045400 or Glyma.08G165400 or Glyma.15G261900 or Glyma.19G049700 | -
PEPDEPHOS-RXN:Pyruvate kinase | 0.5 aADP + 0.5 ADP + 0.85 H+ + PHOSPHO-ENOL-PYRUVATE => Pyruvate + 0.65 ATP + 0.35 aATP | cytoplasm | 2.7.1.40 | Glyma.10G201100 or Glyma.20G164500 or Glyma.19G190100 or Glyma.20G136200 or Glyma.16G152300 or Glyma.20G211200 or Glyma.08G226500 or Glyma.11G041900 or Glyma.05G095000 or Glyma.19G000700 or Glyma.10G141600 or Glyma.20G189300 or Glyma.20G024800 or Glyma.12G072800 or Glyma.16G173100 or Glyma.13G149800 or Glyma.02G165000 or Glyma.02G071100 or Glyma.10G178900 or Glyma.02G071000 or Glyma.10G227800 or Glyma.01G200200 or Glyma.03G189700 or Glyma.05G098000 or Glyma.09G126300 or Glyma.10G255100 or Glyma.02G165300 or Glyma.05G000700 or Glyma.13G061000 or Glyma.10G065000 or Glyma.07G224800 | -
6PFRUCTPHOS-RXN:NIL | 0.35 aATP + 0.65 ATP + FRUCTOSE-6P => 0.5 ADP + FRUCTOSE-16-DIPHOSPHATE + 0.85 H+ + 0.5 aADP | cytoplasm | 2.7.1.11 | Glyma.11G108900 or Glyma.07G269500 or Glyma.08G031700 or Glyma.07G126400 or Glyma.04G030600 or Glyma.09G161200 or Glyma.08G280700 or Glyma.08G199800 or Glyma.10G194300 or Glyma.05G224900 or Glyma.15G020900 or Glyma.04G086900 or Glyma.06G243200 or Glyma.01G024800 or Glyma.14G073100 or Glyma.20G195700 or Glyma.13G353400 or Glyma.02G040300 or Glyma.06G088600 or Glyma.01G005400 or Glyma.18G145500 or Glyma.12G016500 or Glyma.07G014300 | -
1.2.1.9-RXN:Glyceraldehyde-3-phosphate dehydrogenase (NADP+) | NADP + Glyceraldehyde3-phosphate + H2O => 3-Phosphoglycerate + NADPH + 2 H+ | cytoplasm | 1.2.1.9 | Glyma.02G202500 or Glyma.17G218200 or Glyma.17G075300 | -
3PGAREARR-RXN:Phosphoglycerate mutase | 3-Phosphoglycerate <=> 2-PG | cytoplasm | 5.4.2.1 | Glyma.18G279400 or Glyma.18G219100 or Glyma.09G270500 | -
2PGADEHYDRAT-RXN:Phosphopyruvate hydratase | 2-PG <=> H2O + PHOSPHO-ENOL-PYRUVATE | cytoplasm | 4.2.1.11 | Glyma.09G153900 or Glyma.04G157000 or Glyma.15G207600 or Glyma.19G068500 or Glyma.06G208200 or Glyma.14G009600 or Glyma.15G235300 or Glyma.19G190900 or Glyma.03G190500 or Glyma.16G204600 or Glyma.04G173400 or Glyma.02G304200 or Glyma.04G144300 | -

Subsystem: glycolysisIV(plantcytosol)